Oscillatoria-nigro-viridis (paromita98/RECONSTRUCTION-OF-GENOME-SCALE-METABOLIC-MODEL): drosopterin and aurodrosopterin biosynthesis
Organism: an organism or community that the file does not name
6 reactions and 2 genes.

reaction | equation | compartment | EC | gene rule | PMID
GTP 7,8-8,9-dihydrolase | H2O + GTP -> 2 H+ + Formate + 7,8-Dihydroneopterin 3'-triphosphate | cytosol | 3.5.4.16 | NC_019729_1_1100186_1100713 or NC_019729_1_6307848_6308387 | -
formamidopyrimidine nucleoside triphosphate amidohydrolase | H2O + Formamidopyrimidine nucleoside triphosphate <-> H+ + Formate + 2,5-Diaminopyrimidine nucleoside triphosphate | cytosol | 3.5.4.16 | NC_019729_1_1100186_1100713 or NC_019729_1_6307848_6308387 | -
2,5-Diaminopyrimidine nucleoside triphosphate mutase | 2,5-Diaminopyrimidine nucleoside triphosphate <-> 2,5-Diamino-6-(5'-triphosphoryl-3',4'-trihydroxy-2'-oxopentyl)- amino-4-oxopyrimidine | cytosol | 3.5.4.16 | NC_019729_1_1100186_1100713 or NC_019729_1_6307848_6308387 | -
2-Amino-4-hydroxy-6-(erythro-1,2,3-trihydroxypropyl) dihydropteridine triphosphate hydrolase | 2,5-Diamino-6-(5'-triphosphoryl-3',4'-trihydroxy-2'-oxopentyl)- amino-4-oxopyrimidine -> H2O + 7,8-Dihydroneopterin 3'-triphosphate | cytosol | 3.5.4.16 | NC_019729_1_1100186_1100713 or NC_019729_1_6307848_6308387 | -
2-amino-4-hydroxy-6-(erythro-1,2,3-trihydroxypropyl) dihydropteridine triphosphate lyase | 7,8-Dihydroneopterin 3'-triphosphate <-> Triphosphate + 6-Pyruvoyltetrahydropterin | cytosol | 4.2.3.12, 4.6.1.10 | - | -
GTP 8,9-hydrolase | H2O + GTP -> H+ + Formamidopyrimidine nucleoside triphosphate | cytosol | 3.5.4.16 | NC_019729_1_1100186_1100713 or NC_019729_1_6307848_6308387 | -

Genes: NC_019729_1_1100186_1100713, NC_019729_1_6307848_6308387